MYb375 (Mvgnu/glyclact): Glyoxylate Metabolism
Organism: an organism or community that the file does not name
4 reactions and 4 genes.
The model file names no subsystems; reactions are grouped by the subsystem or pathway that their identifiers have in BiGG, VMH, KEGG or MetaCyc, so a group may be only a fragment of its pathway.

1. Glycerate kinase (GLYCK), EC 2.7.1.31
   ATP + (R)-Glycerate -> 3-Phospho-D-glycerate + ADP + H+  (cytosol)
   Genes: NOEGBLFC_02784

2. Glycolate dehydrogenase (NAD) (GLYCLTDx), EC 1.1.1.26, 1.1.1.29, 1.1.1.79
   Glyoxylate + H+ + NADH -> Glycolate + NAD+  (cytosol)
   Genes: NOEGBLFC_00420 or NOEGBLFC_03207 or NOEGBLFC_03742

3. Glycolate dehydrogenase (NADP) (GLYCLTDy), EC 1.1.1.79
   Glyoxylate + H+ + NADPH -> Glycolate + NADP+  (cytosol)
   Genes: NOEGBLFC_00420 or NOEGBLFC_03742

4. OXACOAL, EC 6.2.1.8
   ATP + CoA + Oxalate <-> AMP + Oxalyl-CoA + Diphosphate  (cytosol)

Genes: NOEGBLFC_02784, NOEGBLFC_00420, NOEGBLFC_03207, NOEGBLFC_03742